One subsystem of AGORA2 Helicobacter pylori Hp A 20, a genome-scale metabolic model of Helicobacter pylori Hp A 20, version 2.01: 4 reactions and 1 gene.
Reactions are grouped by the subsystem they have in other AGORA2 strains.

1. GD1b synthase
   CMP-N-acetyl-beta-neuraminate(2-) + ganglioside GM1 ⇌ CMP + GD1b + H+  (cytoplasm)
   Genes: AYS74_RS05505

2. GD2 synthase
   N-Acetyl-D-galactosaminyl-1,4-beta-N-acetylneuraminyl-2,3-alpha-D- galactosyl-1,4-beta-D-glucosylceramide + CMP-N-acetyl-beta-neuraminate(2-) ⇌ CMP + GD2 + H+  (cytoplasm)
   Genes: AYS74_RS05505

3. GQ1 synthase
   CMP-N-acetyl-beta-neuraminate(2-) + GT1a ⇌ CMP + GQ1 + H+  (cytoplasm)
   Genes: AYS74_RS05505

4. GT1b synthase
   CMP-N-acetyl-beta-neuraminate(2-) + N-acetylneuraminosyl-D-galactosyl-N-acetyl-D-galactosaminyl-(N-acetylneuraminosyl)-D-galactosyl-D-glucosylceramide dianion ⇌ CMP + GT1b + H+  (cytoplasm)
   Genes: AYS74_RS05505

Subsystem: O-glycan degradation